One subsystem of Gut microbiome atlas model msp_0017, a genome-scale metabolic model of Roseburia intestinalis (metagenomic species pangenome msp_0017): 6 reactions.
The model file names no subsystems; reactions are grouped by the subsystem or pathway that their identifiers have in BiGG, VMH, KEGG or MetaCyc, so a group may be only a fragment of its pathway.

- L-methylmalonyl-CoA ⇌ Succinyl-CoA in the cytosol. (R)-2-Methyl-3-oxopropanoyl-CoA CoA-carbonylmutase (EC 5.4.99.2), no gene assigned.
- 2-Oxoglutarate + L-Leucine ⇌ L-Glutamate + 4MOP in the cytosol. L-Leucine:2-oxoglutarate aminotransferase (EC 2.6.1.42, 2.6.1.6, 2.6.1.67), no gene assigned.
- 2-Oxoglutarate + L-Valine ⇌ L-Glutamate + 3-Methyl-2-oxobutanoate in the cytosol. L-Valine:2-oxoglutarate aminotransferase (EC 2.6.1.42, 2.6.1.6), no gene assigned.
- 2-Oxoglutarate + L-Isoleucine ⇌ L-Glutamate + 3MOP in the cytosol. L-Isoleucine:2-oxoglutarate aminotransferase (EC 2.6.1.42), no gene assigned.
- ATP + Propionyl-CoA + H2CO3 → ADP + Phosphate + H+ + D-methylmalonyl-CoA in the cytosol. Propanoyl-CoA:carbon-dioxide ligase (ADP-forming) (EC 6.4.1.3), no gene assigned.
- ATP + H2CO3 + Dimethylacryloyl-CoA ⇌ ADP + Phosphate + H+ + 3-Methylglutaconyl-CoA in the cytosol. 3-Methylcrotonoyl-CoA:carbon-dioxide ligase (ADP-forming) (EC 6.4.1.4), no gene assigned.

Subsystem: Valine, leucine and isoleucine degradation